Cardiolipin Biosynthesis CL(20:3(11Z,14Z,17Z)/20:5(5Z,8Z,11Z,14Z,17Z)/18:1(9Z)/22:6(4Z,7Z,10Z,13Z,16Z,19Z)) (SMP0251760)

Organism: Homo sapiens
Category: Metabolite Pathway / Metabolic

Summary
Cardiolipin (CL) is an important component of the inner mitochondrial membrane where it constitutes about 20% of the total lipid composition. It is essential for the optimal function of numerous enzymes that are involved in mitochondrial energy metabolism (Wikipedia). Cardiolipin biosynthesis occurs mainly in the mitochondria, but there also exists an alternative synthesis route for CDP-diacylglycerol that takes place in the endoplasmic reticulum. This second route may supplement this pathway. All membrane-localized enzymes are coloured dark green in the image. First, dihydroxyacetone phosphate (or glycerone phosphate) from glycolysis is used by the cytosolic enzyme glycerol-3-phosphate dehydrogenase [NAD(+)] to synthesize sn-glycerol 3-phosphate. Second, the mitochondrial outer membrane enzyme glycerol-3-phosphate acyltransferase esterifies an acyl-group to the sn-1 position of sn-glycerol 3-phosphate to form 1-acyl-sn-glycerol 3-phosphate (lysophosphatidic acid or LPA). Third, the enzyme 1-acyl-sn-glycerol-3-phosphate acyltransferase converts LPA into phosphatidic acid (PA or 1,2-diacyl-sn-glycerol 3-phosphate) by esterifying an acyl-group to the sn-2 position of the glycerol backbone. PA is then transferred to the inner mitochondrial membrane to continue cardiolipin synthesis. Fourth, magnesium-dependent phosphatidate cytidylyltransferase catalyzes the conversion of PA into CDP-diacylglycerol. Fifth, CDP-diacylglycerol--glycerol-3-phosphate 3-phosphatidyltransferase synthesizes phosphatidylglycerophosphate (PGP). Sixth, phosphatidylglycerophosphatase and protein-tyrosine phosphatase dephosphorylates PGP to form phosphatidylglycerol (PG). Last, cardiolipin synthase catalyzes the synthesis of cardiolipin by transferring a phosphatidyl group from a second CDP-diacylglycerol to PG. It requires a divalent metal cation cofactor.

Reactions among these elements
1. Dihydroxyacetone phosphate + NADH => Glycerol 3-phosphate + NAD; catalyst: Glycerol-3-phosphate dehydrogenase [NAD(+)], cytoplasmic (GPD1)

Proteins
Glycerol-3-phosphate dehydrogenase [NAD(+)], cytoplasmic (GPD1, P21695); 1-Acyl-sn-glycerol-3-phosphate acyltransferase epsilon (AGPAT5, Q9NUQ2); Phosphatidate cytidylyltransferase 2 (CDS2, O95674); CDP-diacylglycerol--glycerol-3-phosphate 3-phosphatidyltransferase, mitochondrial (PGS1, Q32NB8); Phosphatidylglycerophosphatase and protein-tyrosine phosphatase 1 (PTPMT1, Q8WUK0); Cardiolipin synthase (CRLS1, Q9UJA2); Glycerol-3-phosphate acyltransferase

Genes in the diagram
GPAM

Metabolites
CDP-DG(18:1(9Z)/22:6(4Z,7Z,10Z,13Z,16Z,19Z)); Coenzyme A; Cytidine monophosphate; Cytidine triphosphate; Dihydroxyacetone phosphate; Eicosapentaenoyl-CoA; Eicosatrienoyl-CoA; Glycerol 3-phosphate; Hydrogen Ion; NAD; NADH; PG(16:0/16:0); Phosphate; Pyrophosphate; Water

References
PMID 16678169, PMID 21173190, PMID 22409430, PMID 18238778, PMID 16460752, PMID 24549054, PMID 7772607, PMID 14702039, PMID 17974005